Fatty acid biosynthesis in Limosilactobacillus reuteri subsp. reuteri JCM 1112 = DSM 20016
Subsystem of Lactobacillus reuteri JCM 1112 (Tjmoutinho/Lactobacillus), a genome-scale metabolic model of Limosilactobacillus reuteri subsp. reuteri JCM 1112 = DSM 20016. It holds 18 reactions and 4 genes.
The model file names no subsystems; reactions are grouped by the subsystem or pathway that their identifiers have in BiGG, VMH, KEGG or MetaCyc, so a group may be only a fragment of its pathway.

- NADH + 2 H+ + (2E)-Dodecenoyl-[acp] → NAD + Dodecanoyl-ACP in the cytosol. Dodecanoyl-[acyl-carrier protein]:malonyl-CoA C-acyltransferase(decarboxylating, oxoacyl- and enoyl-reducing) (EC 1.3.1.9, 2.3.1.86), encoded by 557433_._4_._peg_._995.
- Dodecanoyl-ACP + Malonyl-acyl-carrierprotein- → CO2 + 3-oxotetradecanoyl-acp + ACP in the cytosol. dodecanoyl-[acyl-carrier-protein]:malonyl-[acyl-carrier-protein] C-acyltransferase (decarboxylating) (EC 2.3.1.179, 2.3.1.180, 2.3.1.41), encoded by 557433_._4_._peg_._1001 and 557433_._4_._peg_._1005.
- CoA + H+ + hexadecanoyl-acp ⇌ Palmitoyl-CoA + ACP in the cytosol. [Acyl-carrier-protein] acetyltransferase, encoded by 557433_._4_._peg_._1003.
- H+ + Malonyl-CoA + ACP ⇌ CoA + Malonyl-acyl-carrierprotein- in the cytosol. Malonyl-CoA:[acyl-carrier-protein] S-malonyltransferase (EC 2.3.1.39, 2.3.1.85, 2.3.1.86), encoded by 557433_._4_._peg_._1003.
- Butyryl-ACP + Malonyl-acyl-carrierprotein- → CO2 + 3-Oxohexanoyl-[acp] + ACP in the cytosol. butyryl-[acyl-carrier protein]:malonyl-[acyl-carrier-protein] C-acyltransferase (decarboxylating) (EC 2.3.1.179, 2.3.1.180, 2.3.1.41), encoded by 557433_._4_._peg_._1001 and 557433_._4_._peg_._1005.
- Acetyl-CoA + ACP ⇌ CoA + Acetyl-ACP in the cytosol. acetyl-CoA:[acyl-carrier-protein] S-acetyltransferase (EC 2.3.1.179, 2.3.1.180, 2.3.1.38), encoded by 557433_._4_._peg_._1001 and 557433_._4_._peg_._1005.
- Malonyl-acyl-carrierprotein- + Acetyl-ACP → CO2 + Acetoacetyl-ACP + ACP in the cytosol. Acyl-[acyl-carrier-protein]:malonyl-[acyl-carrier-protein] C-acyltransferase (decarboxylating) (EC 2.3.1.179, 2.3.1.180, 2.3.1.41), encoded by 557433_._4_._peg_._1001 and 557433_._4_._peg_._1005.
- H+ + Hexanoyl-ACP + Malonyl-acyl-carrierprotein- → CO2 + 3-oxooctanoyl-acp + ACP in the cytosol. hexanoyl-[acyl-carrier protein]:malonyl-[acyl-carrier-protein] C-acyltransferase (decarboxylating) (EC 2.3.1.179, 2.3.1.180, 2.3.1.41), encoded by 557433_._4_._peg_._1001 and 557433_._4_._peg_._1005.
- Decanoyl-ACP + Malonyl-acyl-carrierprotein- → CO2 + 3-oxododecanoyl-acp + ACP in the cytosol. Decanoyl-[acyl-carrier protein]:malonyl-[acyl-carrier-protein] C-acyltransferase (decarboxylating) (EC 2.3.1.179, 2.3.1.180, 2.3.1.41), encoded by 557433_._4_._peg_._1001 and 557433_._4_._peg_._1005.
- Myristoyl-ACP + Malonyl-acyl-carrierprotein- → CO2 + 3-oxohexadecanoyl-acp + ACP in the cytosol. Tetradecanoyl-[acyl-carrier protein]:malonyl-[acyl-carrier-protein] C-acyltransferase (decarboxylating) (EC 2.3.1.179, 2.3.1.180, 2.3.1.41), encoded by 557433_._4_._peg_._1001 and 557433_._4_._peg_._1005.
- Octanoyl-ACP + Malonyl-acyl-carrierprotein- → CO2 + 3-oxodecanoyl-acp + ACP in the cytosol. Octanoyl-[acyl-carrier protein]:malonyl-[acyl-carrier-protein] C-acyltransferase (decarboxylating) (EC 2.3.1.179, 2.3.1.180, 2.3.1.41), encoded by 557433_._4_._peg_._1001 and 557433_._4_._peg_._1005.
- NADH + 2 H+ + (2E)-Decenoyl-[acp] → NAD + Decanoyl-ACP in the cytosol. Decanoyl-[acyl-carrier protein]:malonyl-CoA C-acyltransferase(decarboxylating, oxoacyl- and enoyl-reducing) (EC 1.3.1.9, 2.3.1.86), encoded by 557433_._4_._peg_._995.
- NADH + 2 H+ + But-2-enoyl-[acyl-carrier protein] → NAD + Butyryl-ACP in the cytosol. Butyryl-[acyl-carrier protein]:malonyl-CoA C-acyltransferase(decarboxylating, oxoacyl- and enoyl-reducing) (EC 1.3.1.9, 2.3.1.86), encoded by 557433_._4_._peg_._995.
- NADH + H+ + (2E)-Octadecenoyl-[acp] ⇌ NAD + Stearoyl-[acyl-carrier protein] in the cytosol. rxn07579 (EC 1.3.1.-, 1.3.1.9), encoded by 557433_._4_._peg_._995.
- NADH + H+ + (2E)-Octenoyl-[acp] → NAD + Octanoyl-ACP in the cytosol. Octanoyl-[acyl-carrier protein]:malonyl-CoA C-acyltransferase(decarboxylating, oxoacyl- and enoyl-reducing) (EC 1.3.1.9, 2.3.1.86), encoded by 557433_._4_._peg_._995.
- NADH + H+ + (2E)-Hexadecenoyl-[acp] → NAD + hexadecanoyl-acp in the cytosol. Hexadecanoyl-[acyl-carrier protein]:malonyl-CoA C-acyltransferase(decarboxylating, oxoacyl- and enoyl-reducing) (EC 1.3.1.9, 2.3.1.86), encoded by 557433_._4_._peg_._995.
- NADH + 2 H+ + (2E)-Tetradecenoyl-[acp] → NAD + Myristoyl-ACP in the cytosol. Tetradecanoyl-[acyl-carrier protein]:malonyl-CoA C-acyltransferase(decarboxylating, oxoacyl- and enoyl-reducing) (EC 1.3.1.9, 2.3.1.86), encoded by 557433_._4_._peg_._995.
- NADH + H+ + (2E)-Hexenoyl-[acp] → NAD + Hexanoyl-ACP in the cytosol. Hexanoyl-[acyl-carrier protein]:malonyl-CoA C-acyltransferase(decarboxylating, oxoacyl- and enoyl-reducing) (EC 1.3.1.9, 2.3.1.86), encoded by 557433_._4_._peg_._995.

Genes: 557433_._4_._peg_._1001, 557433_._4_._peg_._1005, 557433_._4_._peg_._995, 557433_._4_._peg_._1003